biotin biosynthesis from 8-amino-7-oxononanoate II in an organism or community that the file does not name
Subsystem of output_orthofinder_from_UTI89 (PaulineGHG/aucomana), a genome-scale metabolic model of an organism or community that the file does not name. It holds 3 reactions and 3 genes.

1. putative dethiobiotin synthetase (DETHIOBIOTIN-SYN-RXN)
   (7R,8S)-diaminononanoate + CO2 + ATP => dethiobiotin + phosphate + ADP + 3 H+  (cytosol)
   Genes: (LF82_3575) or (LF82_0236)

2. biotin synthase (RXN-17472)
   S-adenosyl-L-methionine + a sulfurated + dethiobiotin + 2 a reduced [2Fe-2S] ferredoxin + H+ => an unsulfurated + 4,5-secobiotin + 5'-deoxyadenosine + L-methionine + 2 an oxidized [2Fe-2S] ferredoxin  (cytosol)
   Genes: LF82_0234

3. biotin synthase (RXN-17473)
   S-adenosyl-L-methionine + 4,5-secobiotin => biotin + 5'-deoxyadenosine + L-methionine + H+  (cytosol)
   Genes: LF82_0234

Genes: LF82_3575, LF82_0236, LF82_0234